2-Oxocarboxylic acid metabolism - Helicobacter mustelae
KEGG pathway hms01210
Organism: Helicobacter mustelae (Prokaryotes > Bacteria > Campylobacterota > Helicobacter)
Projected from a reference pathway through KEGG orthologs, so not all of it need apply to this organism.
Class: Pathway map

2-Oxocarboxylic acids, also called 2-oxo acids and alpha-keto acids, are the most elementary set of metabolites that includes pyruvate (2-oxopropanoate), 2-oxobutanoate, oxaloacetate (2-oxosuccinate) and 2-oxoglutarate. This diagram illustrates the architecture of chain extension and modification reaction modules for 2-oxocarboxylic acids. The chain extension module RM001 is a tricarboxylic pathway where acetyl-CoA derived carbon is used to extend the chain length by one. The chain modification modules RM002 (including RM032) and RM033, together with a reductive amination step (RC00006 or RC00036), generate basic and branched-chain amino acids, respectively. The modification module RM030 is used in the biosynthesis of glucosinolates, a class of plant secondary metabolites, for conversion to oxime followed by addition of thio-glucose moiety. Furthermore, the chain extension from 2-oxoadipate to 2-oxosuberate is followed by coenzyme B biosynthesis in methonogenic archaea.

## Valine/isoleucine biosynthesis, pyruvate => valine / 2-oxobutanoate => isoleucine (module M00019, complete in this genome)
1) Pyruvate => (S)-2-Acetolactate. (S)-2-Acetolactate + CO2 <=> 2 Pyruvate (R00226, EC 2.2.1.6). Catalysed by acetolactate synthase I/II/III large subunit: alsS (HMU11770); acetolactate synthase I/III small subunit: ilvH (HMU11780).
2) (S)-2-Acetolactate <=> 3-Hydroxy-3-methyl-2-oxobutanoic acid (R05071, EC 1.1.1.86). Catalysed by ketol-acid reductoisomerase: ilvC (HMU11790).
3) 3-Hydroxy-3-methyl-2-oxobutanoic acid => (R)-2,3-Dihydroxy-3-methylbutanoate. (R)-2,3-Dihydroxy-3-methylbutanoate + NADP+ <=> 3-Hydroxy-3-methyl-2-oxobutanoic acid + NADPH + H+ (R04440, EC 1.1.1.86). Catalysed by ketol-acid reductoisomerase: ilvC.
  Alternative to steps 2-3: (S)-2-Acetolactate => (R)-2,3-Dihydroxy-3-methylbutanoate. (R)-2,3-Dihydroxy-3-methylbutanoate + NADP+ <=> (S)-2-Acetolactate + NADPH + H+ (R04439, EC 1.1.1.86). Catalysed by ketol-acid reductoisomerase: ilvC.
4) (R)-2,3-Dihydroxy-3-methylbutanoate => 3-Methyl-2-oxobutanoic acid. (R)-2,3-Dihydroxy-3-methylbutanoate <=> 3-Methyl-2-oxobutanoic acid + H2O (R04441, EC 4.2.1.9). Catalysed by dihydroxy-acid dehydratase: ilvD (HMU11760).
5) 3-Methyl-2-oxobutanoic acid <=> L-Valine. L-Valine + 2-Oxoglutarate <=> 3-Methyl-2-oxobutanoic acid + L-Glutamate (R01214, EC 2.6.1.42). Catalysed by branched-chain amino acid aminotransferase: ilvE (HMU13040).
6) New starting compound: 2-Oxobutanoate => (S)-2-Aceto-2-hydroxybutanoate. Pyruvate + 2-Oxobutanoate <=> (S)-2-Aceto-2-hydroxybutanoate + CO2 (R08648, EC 2.2.1.6). Catalysed by acetolactate synthase I/II/III large subunit: alsS; acetolactate synthase I/III small subunit: ilvH.
7) (S)-2-Aceto-2-hydroxybutanoate <=> (R)-3-Hydroxy-3-methyl-2-oxopentanoate (R05069, EC 1.1.1.86). Catalysed by ketol-acid reductoisomerase: ilvC.
8) (R)-3-Hydroxy-3-methyl-2-oxopentanoate => (R)-2,3-Dihydroxy-3-methylpentanoate. (R)-2,3-Dihydroxy-3-methylpentanoate + NADP+ <=> (R)-3-Hydroxy-3-methyl-2-oxopentanoate + NADPH + H+ (R05068, EC 1.1.1.86). Catalysed by ketol-acid reductoisomerase: ilvC.
9) (R)-2,3-Dihydroxy-3-methylpentanoate => (S)-3-Methyl-2-oxopentanoic acid. (R)-2,3-Dihydroxy-3-methylpentanoate <=> (S)-3-Methyl-2-oxopentanoic acid + H2O (R05070, EC 4.2.1.9). Catalysed by dihydroxy-acid dehydratase: ilvD.
10) (S)-3-Methyl-2-oxopentanoic acid <=> L-Isoleucine. L-Isoleucine + 2-Oxoglutarate <=> (S)-3-Methyl-2-oxopentanoic acid + L-Glutamate (R02199, EC 2.6.1.42). Catalysed by branched-chain amino acid aminotransferase: ilvE.

## Citrate cycle, first carbon oxidation, oxaloacetate => 2-oxoglutarate (module M00010, complete in this genome)
1) Oxaloacetate + Acetyl-CoA => Citrate. Citrate + CoA <=> Acetyl-CoA + H2O + Oxaloacetate (R00351, EC 2.3.3.1). Catalysed by citrate synthase: gltA (HMU04620).
2) Citrate => Isocitrate. Citrate <=> cis-Aconitate + H2O (R01325, EC 4.2.1.3). Catalysed by aconitate hydratase 2 / 2-methylisocitrate dehydratase: acnB (HMU05550). Then: Isocitrate <=> cis-Aconitate + H2O (R01900, EC 4.2.1.3). Catalysed by aconitate hydratase 2 / 2-methylisocitrate dehydratase: acnB. Alternatively: Citrate <=> Isocitrate (R01324, EC 4.2.1.3). Catalysed by aconitate hydratase 2 / 2-methylisocitrate dehydratase: acnB.
3) Isocitrate => 2-Oxoglutarate. Isocitrate + NADP+ <=> Oxalosuccinate + NADPH + H+ (R01899, EC 1.1.1.42). Catalysed by isocitrate dehydrogenase: icd (HMU04060). Then: Oxalosuccinate <=> 2-Oxoglutarate + CO2 (R00268, EC 1.1.1.42). Catalysed by isocitrate dehydrogenase: icd. Alternatively: Isocitrate + NADP+ <=> 2-Oxoglutarate + CO2 + NADPH + H+ (R00267, EC 1.1.1.42). Catalysed by isocitrate dehydrogenase: icd.

## Ornithine biosynthesis, glutamate => ornithine (module M00028, complete in this genome)
1) L-Glutamate => N-Acetyl-L-glutamate. Acetyl-CoA + L-Glutamate <=> CoA + N-Acetyl-L-glutamate (R00259, EC 2.3.1.1). Catalysed by amino-acid N-acetyltransferase: HMU11490; glutamate N-acetyltransferase / amino-acid N-acetyltransferase: argJ (HMU14000).
2) N-Acetyl-L-glutamate => N-Acetyl-L-glutamate 5-phosphate. ATP + N-Acetyl-L-glutamate <=> ADP + N-Acetyl-L-glutamate 5-phosphate (R02649, EC 2.7.2.8). Catalysed by acetylglutamate kinase: argB (HMU07950).
3) N-Acetyl-L-glutamate 5-phosphate => N-Acetyl-L-glutamate 5-semialdehyde. N-Acetyl-L-glutamate 5-semialdehyde + Orthophosphate + NADP+ <=> N-Acetyl-L-glutamate 5-phosphate + NADPH + H+ (R03443, EC 1.2.1.38). Catalysed by N-acetyl-gamma-glutamyl-phosphate reductase: argC (HMU03790).
4) N-Acetyl-L-glutamate 5-semialdehyde => N-Acetylornithine. N-Acetylornithine + 2-Oxoglutarate <=> N-Acetyl-L-glutamate 5-semialdehyde + L-Glutamate (R02283, EC 2.6.1.11). Catalysed by acetylornithine/N-succinyldiaminopimelate aminotransferase: argD (HMU12850).
5) N-Acetylornithine => L-Ornithine. N-Acetylornithine + L-Glutamate <=> L-Ornithine + N-Acetyl-L-glutamate (R02282, EC 2.3.1.35). Catalysed by glutamate N-acetyltransferase / amino-acid N-acetyltransferase: argJ.

## Leucine biosynthesis, 2-oxoisovalerate => 2-oxoisocaproate (module M00432, complete in this genome)
1) 3-Methyl-2-oxobutanoic acid + Acetyl-CoA => alpha-Isopropylmalate. alpha-Isopropylmalate + CoA <=> Acetyl-CoA + 3-Methyl-2-oxobutanoic acid + H2O (R01213, EC 2.3.3.13). Catalysed by 2-isopropylmalate synthase: leuA (HMU10180).
2) alpha-Isopropylmalate => (2R,3S)-3-Isopropylmalate. alpha-Isopropylmalate <=> 2-Isopropylmaleate + H2O (R03968, EC 4.2.1.33). Catalysed by 3-isopropylmalate/(R)-2-methylmalate dehydratase large subunit: leuC (HMU10160); 3-isopropylmalate/(R)-2-methylmalate dehydratase small subunit: leuD (HMU10150). Then: (2R,3S)-3-Isopropylmalate <=> 2-Isopropylmaleate + H2O (R04001, EC 4.2.1.33). Catalysed by 3-isopropylmalate/(R)-2-methylmalate dehydratase large subunit: leuC; 3-isopropylmalate/(R)-2-methylmalate dehydratase small subunit: leuD.
3) (2R,3S)-3-Isopropylmalate => 4-Methyl-2-oxopentanoate. (2R,3S)-3-Isopropylmalate + NAD+ <=> (2S)-2-Isopropyl-3-oxosuccinate + NADH + H+ (R04426, EC 1.1.1.85). Catalysed by 3-isopropylmalate dehydrogenase: leuB (HMU10170). Then: 4-Methyl-2-oxopentanoate + CO2 <=> (2S)-2-Isopropyl-3-oxosuccinate (R01652). Non-enzymatic.

## Isoleucine biosynthesis, pyruvate => 2-oxobutanoate (module M00535, partly present)
1) Pyruvate => (R)-2-Methylmalate. Reaction R07399. No gene is listed for this step.
2) (R)-2-Methylmalate => 2-Methylmaleate. (R)-2-Methylmalate <=> 2-Methylmaleate + H2O (R03896, EC 4.2.1.35). Catalysed by 3-isopropylmalate/(R)-2-methylmalate dehydratase large subunit: leuC; 3-isopropylmalate/(R)-2-methylmalate dehydratase small subunit: leuD.
3) 2-Methylmaleate => D-erythro-3-Methylmalate. 2-Methylmaleate + H2O <=> D-erythro-3-Methylmalate (R03898, EC 4.2.1.35). Catalysed by 3-isopropylmalate/(R)-2-methylmalate dehydratase large subunit: leuC; 3-isopropylmalate/(R)-2-methylmalate dehydratase small subunit: leuD.
4) D-erythro-3-Methylmalate => 2-Oxobutanoate. 2-Oxobutanoate + CO2 + NADH + H+ <=> D-erythro-3-Methylmalate + NAD+ (R00994, EC 1.1.1.85). Catalysed by 3-isopropylmalate dehydrogenase: leuB.

## Further reactions
  L-Aspartate => 4-Phospho-L-aspartate. ATP + L-Aspartate <=> ADP + 4-Phospho-L-aspartate (R00480, EC 2.7.2.4). Catalysed by aspartate kinase: lysC (HMU01450).
  4-Phospho-L-aspartate => L-Aspartate 4-semialdehyde. L-Aspartate 4-semialdehyde + Orthophosphate + NADP+ <=> 4-Phospho-L-aspartate + NADPH + H+ (R02291, EC 1.2.1.11). Catalysed by aspartate-semialdehyde dehydrogenase: asd (HMU06750).
  Links 2-Oxoglutarate + L-Phenylalanine and L-Glutamate + Phenylpyruvate. L-Phenylalanine + 2-Oxoglutarate <=> Phenylpyruvate + L-Glutamate (R00694, EC 2.6.1.1). Catalysed by aspartate aminotransferase: aspB (HMU07490).
  Links 2-Oxoglutarate + L-Tyrosine and L-Glutamate + 3-(4-Hydroxyphenyl)pyruvate. L-Tyrosine + 2-Oxoglutarate <=> 3-(4-Hydroxyphenyl)pyruvate + L-Glutamate (R00734, EC 2.6.1.1). Catalysed by aspartate aminotransferase: aspB.
  2-Oxoglutarate => Succinyl-CoA. 2 Reduced ferredoxin + Succinyl-CoA + CO2 + 2 H+ <=> 2 Oxidized ferredoxin + 2-Oxoglutarate + CoA (R01197, EC 1.2.7.11, 1.2.7.3). Catalysed by 2-oxoglutarate/2-oxoacid ferredoxin oxidoreductase subunit alpha: oorA (HMU04740); 2-oxoglutarate/2-oxoacid ferredoxin oxidoreductase subunit beta: oorB (HMU04730); 2-oxoglutarate ferredoxin oxidoreductase subunit delta: oorD (HMU04750); 2-oxoglutarate ferredoxin oxidoreductase subunit gamma: oorC (HMU04720).
  Pyruvate => Acetyl-CoA. 2 Reduced ferredoxin + Acetyl-CoA + CO2 + 2 H+ <=> 2 Oxidized ferredoxin + Pyruvate + CoA (R01196, EC 1.2.7.1, 1.2.7.11). Catalysed by pyruvate ferredoxin oxidoreductase alpha subunit: HMU05420; pyruvate ferredoxin oxidoreductase beta subunit: HMU05430; pyruvate ferredoxin oxidoreductase delta subunit: HMU05410; pyruvate ferredoxin oxidoreductase gamma subunit: HMU05400; 2-oxoglutarate/2-oxoacid ferredoxin oxidoreductase subunit alpha: oorA; 2-oxoglutarate/2-oxoacid ferredoxin oxidoreductase subunit beta: oorB.
  Pyruvate => Acetyl-CoA. Pyruvate + CoA + Oxidized flavodoxin <=> Acetyl-CoA + CO2 + Reduced flavodoxin (R10866, EC 1.2.8.1). Catalysed by pyruvate synthase (flavodoxin) subunit B: HMU05430; pyruvate synthase (flavodoxin) subunit C: HMU05400; pyruvate synthase (flavodoxin) subunit D: HMU05410.
  2-Oxobutanoate => Propanoyl-CoA. 2 Oxidized ferredoxin + 2-Oxobutanoate + CoA <=> 2 Reduced ferredoxin + Propanoyl-CoA + CO2 + 2 H+ (R01199, EC 1.2.7.1). Catalysed by pyruvate ferredoxin oxidoreductase alpha subunit: HMU05420; pyruvate ferredoxin oxidoreductase beta subunit: HMU05430; pyruvate ferredoxin oxidoreductase delta subunit: HMU05410; pyruvate ferredoxin oxidoreductase gamma subunit: HMU05400.
  2-Oxobutanoate <=> (S)-2-Aminobutanoate. (S)-2-Aminobutanoate + 2-Oxoglutarate <=> 2-Oxobutanoate + L-Glutamate (R10991, EC 2.6.1.42). Catalysed by branched-chain amino acid aminotransferase: ilvE.
  Oxaloacetate <=> L-Aspartate. L-Aspartate + 2-Oxoglutarate <=> Oxaloacetate + L-Glutamate (R00355, EC 2.6.1.1). Catalysed by aspartate aminotransferase: aspB.
  alpha-Isopropylmalate => (2R,3S)-3-Isopropylmalate. (2R,3S)-3-Isopropylmalate <=> alpha-Isopropylmalate (R10170, EC 4.2.1.33). Catalysed by 3-isopropylmalate/(R)-2-methylmalate dehydratase large subunit: leuC; 3-isopropylmalate/(R)-2-methylmalate dehydratase small subunit: leuD.
  (2R,3S)-3-Isopropylmalate => 4-Methyl-2-oxopentanoate. (2R,3S)-3-Isopropylmalate + NAD+ <=> 4-Methyl-2-oxopentanoate + CO2 + NADH + H+ (R10052, EC 1.1.1.85). Catalysed by 3-isopropylmalate dehydrogenase: leuB.
  4-Methyl-2-oxopentanoate <=> L-Leucine. L-Leucine + 2-Oxoglutarate <=> 4-Methyl-2-oxopentanoate + L-Glutamate (R01090, EC 2.6.1.42). Catalysed by branched-chain amino acid aminotransferase: ilvE.
  2-(2'-Methylthio)ethylmalic acid <=> 3-(2'-Methylthio)ethylmalic acid (R08620, EC 4.2.1.170). Catalysed by 3-isopropylmalate/(R)-2-methylmalate dehydratase large subunit: leuC.
  Links 2-Oxo-5-methylthiopentanoic acid and Homomethionine. 2-Oxo-5-methylthiopentanoic acid + L-Amino acid <=> Homomethionine + 2-Oxo acid (R08622, EC 2.6.1.-). Catalysed by branched-chain amino acid aminotransferase: ilvE.
  2-(3'-Methylthio)propylmalic acid <=> 3-(3'-Methylthio)propylmalic acid (R08624, EC 4.2.1.170). Catalysed by 3-isopropylmalate/(R)-2-methylmalate dehydratase large subunit: leuC.
  Links 2-Oxo-6-methylthiohexanoic acid and Dihomomethionine. 2-Oxo-6-methylthiohexanoic acid + L-Amino acid <=> Dihomomethionine + 2-Oxo acid (R08626, EC 2.6.1.-). Catalysed by branched-chain amino acid aminotransferase: ilvE.
  2-(4'-Methylthio)butylmalic acid <=> 3-(4'-Methylthio)butylmalic acid (R08628, EC 4.2.1.170). Catalysed by 3-isopropylmalate/(R)-2-methylmalate dehydratase large subunit: leuC.
  2-(5'-Methylthio)pentylmalic acid <=> 3-(5'-Methylthio)pentylmalic acid (R08634, EC 4.2.1.170). Catalysed by 3-isopropylmalate/(R)-2-methylmalate dehydratase large subunit: leuC.
  2-(6'-Methylthio)hexylmalic acid <=> 3-(6'-Methylthio)hexylmalic acid (R08641, EC 4.2.1.170). Catalysed by 3-isopropylmalate/(R)-2-methylmalate dehydratase large subunit: leuC.
  2-(7'-Methylthio)heptylmalic acid <=> 3-(7'-Methylthio)heptylmalic acid (R08645, EC 4.2.1.170). Catalysed by 3-isopropylmalate/(R)-2-methylmalate dehydratase large subunit: leuC.

## Modules complete in this genome
  Valine/isoleucine biosynthesis, pyruvate => valine / 2-oxobutanoate => isoleucine (M00019)
  Ornithine biosynthesis, glutamate => ornithine (M00028)
  Citrate cycle, first carbon oxidation, oxaloacetate => 2-oxoglutarate (M00010)
  Leucine biosynthesis, 2-oxoisovalerate => 2-oxoisocaproate (M00432)
  Pyruvate oxidation, pyruvate => acetyl-CoA (M00307)
